SRR9222464.asm1 (Gibbons-Lab/2021_microbiome_course_data): Aromatic Compound degradation
Organism: an organism or community that the file does not name
5 reactions and 3 genes.
The model file names no subsystems; reactions are grouped by the subsystem or pathway that their identifiers have in BiGG, VMH, KEGG or MetaCyc, so a group may be only a fragment of its pathway.

1. 4-hydroxybenzoate--coenzyme A ligase (BCOALIG2), EC 6.2.1.27
   4-Hydroxybenzoate + ATP + CoA → 4 hydroxybenoyl CoA + AMP + Diphosphate  (cytosol)
   Rhea 23116, 23117; KEGG R01300; MetaNetX MNXR96224

2. Succinyl:4-hydroxybenzoate CoA transferase (SUCBZT2)
   4-Hydroxybenzoate + Succinyl-CoA ⇌ 4 hydroxybenoyl CoA + Succinate  (cytosol)
   Genes: k141_131_297
   MetaNetX MNXR104615

3. Succinyl:benzoate CoA transferase (SUCBZT1)
   Benzoate + 4 H+ + Succinyl-CoA ⇌ Benzoyl-CoA + Succinate  (cytosol)
   Genes: k141_131_297
   MetaNetX MNXR104614

4. Phenylitaconyl-CoA hydratase (PICH), EC 4.2.1.-
   H2O + E-Phenylitaconyl-CoA ⇌ (Hydroxymethylphenyl)succinyl-CoA  (cytosol)
   Genes: k141_131_300
   KEGG R05599; MetaNetX MNXR102822

5. 2-[hydroxy(phenyl)methyl]-succinyl-CoA dehydrogenase (HMPSCD)
   (Hydroxymethylphenyl)succinyl-CoA + NAD+ ⇌ H+ + NADH + O-Succinylbenzoyl-CoA  (cytosol)
   Genes: k141_168_24
   MetaNetX MNXR100668

Genes: k141_168_24, k141_131_300, k141_131_297